De Novo Triacylglycerol Biosynthesis TG(i-22:0/8:0/i-15:0) (PW166972)

Organism: Bos taurus
Category: Metabolic
Propagated by homology from PW042852

Summary
A triglyceride (TG, triacylglycerol, TAG, or triacylglyceride) is an ester derived from glycerol and three fatty acids. Triglycerides are the main constituents of body fat in humans and other animals, as well as vegetable fat. They are also present in the blood to enable the bidirectional transference of adipose fat and blood glucose from the liver, and are a major component of human skin oils. (Wikipedia) De novo biosynthesis of triglycerides is also known as the phosphatidic acid pathway, and it is mainly associated with the liver and adipose tissue. All membrane-localized enzymes are coloured dark green in the image. First, dihydroxyacetone phosphate (or glycerone phosphate) from glycolysis is used by the cytosolic enzyme glycerol-3-phosphate dehydrogenase [NAD(+)] to synthesize sn-glycerol 3-phosphate. Second, the mitochondrial outer membrane enzyme glycerol-3-phosphate acyltransferase esterifies an acyl-group to the sn-1 position of sn-glycerol 3-phosphate to form 1-acyl-sn-glycerol 3-phosphate (lysophosphatidic acid or LPA). The next three steps are localized to the endoplasmic reticulum membrane. The enzyme 1-acyl-sn-glycerol-3-phosphate acyltransferase converts LPA into phosphatidic acid (1,2-diacyl-sn-glycerol 3-phosphate) by esterifying an acyl-group to the sn-2 position of the glycerol backbone. Next, magnesium-dependent phosphatidate phosphatase catalyzes the conversion of phosphatidic acid into diacylglycerol. Last, the enzyme diacylglycerol O-acyltransferase synthesizes triacylglycerol from diacylglycerol and a fatty acyl-CoA.

Proteins
Glycerol-3-phosphate dehydrogenase [NAD(+)], cytoplasmic (GPD1, Q5EA88)

Metabolites
Coenzyme A; DG(i-22:0/8:0/0:0); Dihydroxyacetone phosphate; Glycerol 3-phosphate; Hydrogen Ion; Isodocosanoyl-CoA; Isopentadecanoyl-CoA; LysoPA(i-22:0/0:0); NAD; NADH; Octanoyl-CoA; PA(i-22:0/8:0); Phosphate; TG(i-22:0/8:0/i-15:0); Water

Reactions among these elements
1. Dihydroxyacetone phosphate + NADH => Glycerol 3-phosphate + NAD; enzyme: Glycerol-3-phosphate dehydrogenase [NAD(+)], cytoplasmic (GPD1)
2. Isodocosanoyl-CoA + Glycerol 3-phosphate => Coenzyme A + LysoPA(i-22:0/0:0); enzyme: Glycerol-3-phosphate acyltransferase (GNPAT)
3. LysoPA(i-22:0/0:0) + Octanoyl-CoA => Coenzyme A + PA(i-22:0/8:0); enzyme: 1-Acyl-sn-glycerol-3-phosphate acyltransferase
4. PA(i-22:0/8:0) + Water => DG(i-22:0/8:0/0:0) + Phosphate; enzyme: Phosphatidate phosphatase
5. DG(i-22:0/8:0/0:0) + Isopentadecanoyl-CoA => TG(i-22:0/8:0/i-15:0) + Coenzyme A; enzyme: Diacylglycerol O-acyltransferase